Cysteine Metabolism in Achromobacter xylosoxidans
Subsystem of Achromobacter xylosoxidans GCA_001299095.1 (cristalzucsd/Achromobacter_xylosoxidans), a genome-scale metabolic model of Achromobacter xylosoxidans. It holds 13 reactions and 31 genes.
The model file names no subsystems; reactions are grouped by the subsystem or pathway that their identifiers have in BiGG, VMH, KEGG or MetaCyc, so a group may be only a fragment of its pathway.

1. Sulfate adenyltransferase, EC 2.7.7.4
   ATP + H2O + Sulfate + GTP -> Phosphate + GDP + Diphosphate + Adenosine 5'-phosphosulfate  (cytoplasm)
   Genes: G_CUI44746__46__1 [CUI44746.1] and G_CUI44768__46__1 [CUI44768.1]

2. Adenylyl-sulfate kinase, EC 2.7.1.25
   ATP + Adenosine 5'-phosphosulfate -> H+ + ADP + 3'-Phosphoadenylyl sulfate  (cytoplasm)

3. Phosphoadenylyl-sulfate reductase (thioredoxin), EC 1.8.4.8
   3'-Phosphoadenylyl sulfate + Reduced thioredoxin -> 2 H+ + Sulfite + Oxidized thioredoxin + Adenosine 3',5'-bisphosphate  (cytoplasm)
   Genes: (G_CUI44725__46__1 [CUI44725.1] and G_CUJ35845__46__1 [CUJ35845.1]) or G_CUI97948__46__1 [CUI97948.1]

4. 3',5'-bisphosphate nucleotidase, EC 3.1.3.7, 3.1.3.97
   Adenosine 3',5'-bisphosphate + H2O -> Phosphate + AMP  (cytoplasm)

5. Sulfite reductase (NADPH2), EC 1.8.1.2
   5 H+ + Sulfite + 3 NADPH -> Hydrogen sulfide + 3 NADP+ + 3 H2O  (cytoplasm)
   Genes: G_CUI84612__46__1 [CUI84612.1]

6. Cysteine synthase, EC 2.5.1.47, 2.5.1.65
   Hydrogen sulfide + O-Acetyl-L-serine -> Acetate + H+ + L-Cysteine  (cytoplasm)
   Genes: G_CUI44391__46__1 [CUI44391.1]

7. Cysteine Desulfhydrase, EC 4.4.1.28, 4.4.1.8, 4.4.1.1
   L-Cysteine + H2O -> Ammonium + Hydrogen sulfide + Pyruvate  (cytoplasm)
   Genes: G_CUJ05565__46__1 [CUJ05565.1] or G_CUI58422__46__1 [CUI58422.1] or G_CUI57060__46__1 [CUI57060.1] or G_CUI78260__46__1 [CUI78260.1]

8. Cysteine transaminase, EC 2.6.1.3, 2.6.1.1
   2-Oxoglutarate + L-Cysteine -> L-Glutamate + Mercaptopyruvate  (cytoplasm)
   Genes: G_CUJ12320__46__1 [CUJ12320.1] or G_CUI34609__46__1 [CUI34609.1] or G_CUJ19922__46__1 [CUJ19922.1] or G_CUI60249__46__1 [CUI60249.1] or G_CUI58516__46__1 [CUI58516.1] or G_CUI58516__46__1 [CUI58516.1] or G_CUI88333__46__1 [CUI88333.1] or G_CUI93008__46__1 [CUI93008.1] or G_CUJ28421__46__1 [CUJ28421.1] or G_CUJ32325__46__1 [CUJ32325.1] or G_CUJ32325__46__1 [CUJ32325.1] or G_CUI83224__46__1 [CUI83224.1] or G_CUI78090__46__1 [CUI78090.1]

9. 3-mercaptopyruvate sulfurtransferase, EC 2.8.1.2
   Hydrogen cyanide + Mercaptopyruvate -> Thiocyanate + H+ + Pyruvate  (cytoplasm)
   Genes: G_CUI45761__46__1 [CUI45761.1]

10. Phosphoadenylyl-sulfate reductase (glutaredoxin), EC 1.8.4.8
   Glutaredoxin (reduced) + 3'-Phosphoadenylyl sulfate -> 2 H+ + Sulfite + Adenosine 3',5'-bisphosphate + Glutaredoxin (oxidized)  (cytoplasm)
   Genes: (G_CUI44725__46__1 [CUI44725.1] and G_CUI83677__46__1 [CUI83677.1]) or (G_CUI84441__46__1 [CUI84441.1] and G_CUI44725__46__1 [CUI44725.1])

11. Serine O-acetyltransferase, EC 2.3.1.30
   L-Serine + Acetyl-CoA <-> O-Acetyl-L-serine + CoA  (cytoplasm)
   Genes: G_CUJ23566__46__1 [CUJ23566.1]

12. Alanyl aminopeptidase (cys-gly), EC 3.4.11.2, 3.4.13.18, 3.4.11.23, 3.4.11.1, 3.4.13.-
   Cys Gly + H2O -> L-Cysteine + Glycine  (cytoplasm)
   Genes: G_CUI41583__46__1 [CUI41583.1] or G_CUI47220__46__1 [CUI47220.1] or G_CUI95659__46__1 [CUI95659.1] or G_CUI63034__46__1 [CUI63034.1]

13. D-cysteine desulfhydrase, EC 4.4.1.15
   D-Cysteine + H2O -> Ammonium + Hydrogen sulfide + Pyruvate  (cytoplasm)
   Genes: G_CUI42950__46__1 [CUI42950.1]

Genes: G_CUJ05565__46__1, G_CUI58422__46__1, G_CUI57060__46__1, G_CUI78260__46__1, G_CUI44746__46__1, G_CUI44768__46__1, G_CUJ23566__46__1, G_CUI44725__46__1, G_CUJ35845__46__1, G_CUI97948__46__1, G_CUI84612__46__1, G_CUI45761__46__1, G_CUI41583__46__1, G_CUI47220__46__1, G_CUI95659__46__1, G_CUI63034__46__1, G_CUI83677__46__1, G_CUI84441__46__1, G_CUI42950__46__1, G_CUJ12320__46__1, G_CUI34609__46__1, G_CUJ19922__46__1, G_CUI60249__46__1, G_CUI58516__46__1, G_CUI88333__46__1, G_CUI93008__46__1, G_CUJ28421__46__1, G_CUJ32325__46__1, G_CUI83224__46__1, G_CUI78090__46__1, G_CUI44391__46__1